Inositol phosphate metabolism in Cutibacterium acnes J165
Subsystem of AGORA2 Cutibacterium acnes J165, a genome-scale metabolic model of Cutibacterium acnes J165, version 2.01. It holds 9 reactions and 15 genes.

reaction | equation | compartment | EC | gene rule | PMID
INS2D: inositol 2 dehydrogenase | myo-inositol + NAD+ → 2-Inosose + H+ + NADH | cytosol | 1.1.1.18 | (HMPREF9207_RS02815 or HMPREF9207_RS02830 or WP_002516633.1 or HMPREF9207_RS02790) or WP_002516663.1 | -
2INSD: 2-Inosose dehydratase | 2-Inosose → D-2,3-Diketo 4-deoxy-epi-inositol + H2O | cytosol | 4.2.1.44 | WP_002516737.1 or HMPREF9207_RS02795 | -
DKDID: D-2,3-Diketo 4-deoxy-epi-inositol dehydratase | D-2,3-Diketo 4-deoxy-epi-inositol + H2O → 2-deoxy-5-keto-D-gluconic acid + H+ | cytosol | 3.7.1 | HMPREF9207_RS02850 | -
5DGCLURI: 5-deoxy-glucuronate isomerase (EC 5.3.1.-) | 5-Deoxy glucuronic acid ⇌ 2-deoxy-5-keto-D-gluconic acid | cytosol | 5.3.1.30 | HMPREF9207_RS02855 or WP_002516676.1 | -
D5KGK: 2-Deoxy-5-Keto-D-gluconate kinase | ATP + 2-deoxy-5-keto-D-gluconic acid → ADP + 6-phosphonato-5-dehydro-2-deoxy-D-gluconate(3-) + H+ | cytosol | 2.7.1.92 | (WP_002516676.1 or HMPREF9207_RS02855) and HMPREF9207_RS02865 | -
D5KGPA: 2-Deoxy-5-keto-D-gluconate 6-phosphate aldolase | 6-phosphonato-5-dehydro-2-deoxy-D-gluconate(3-) → Dihydroxyacetone phosphate + 3-oxopropanoate | cytosol | 4.1.2.29 | HMPREF9207_RS02860 | -
DKDID2: D-2,3-Dikety 4-deoxy-epi-inisitol dehydratase | D-2,3-Diketo 4-deoxy-epi-inositol + H2O → 5-Deoxy glucuronic acid + H+ | cytosol | 3.7.1.22 | HMPREF9207_RS02850 or HMPREF9207_RS10335 | -
MINOHPPH: myo-Inositol-hexakisphosphate 6-phosphohydrolase | H2O + myo-inositol hexakisphosphate(12-) ⇌ myo-inositol 1,3,4,5,6-pentakisphosphate(10-) + phosphate | cytosol | - | HMPREF9207_RS04840 | -
PMIPPT: ATP:1-phosphatidyl-1D-myo-inositol-4-phosphate 5-phosphotransferase | ATP + 1-phosphatidyl-1D-myo-inositol 4-phosphate(3-) ⇌ ADP + H+ + phosphatidylinositol 4,5-bisphosphate | cytosol | - | WP_002516811.1 | -